Carbon fixation in photosynthetic organisms in Hungatella hathewayi
Subsystem of 154046.0 (lanl/friendlyNets), a genome-scale metabolic model of Hungatella hathewayi. It holds 3 reactions and 19 genes.
The model file names no subsystems; reactions are grouped by the subsystem or pathway that their identifiers have in BiGG, VMH, KEGG or MetaCyc, so a group may be only a fragment of its pathway.

1. Sedoheptulose 1,7-bisphosphate D-glyceraldehyde-3-phosphate-lyase (rxn01334_c0), EC 4.1.2.-, 4.1.2.13
   Sedoheptulose 1,7-bisphosphate <=> D-Erythrose4-phosphate + Glycerone-phosphate  (cytosol)
   Genes: NQ487_RS22280 or NQ487_RS16190 or NQ487_RS22160 or fba or NQ487_RS28460

2. D-Fructose 6-phosphate:D-glyceraldehyde-3-phosphate glycolaldehyde transferase (rxn00785_c0), EC 2.2.1.1
   D-fructose-6-phosphate + Glyceraldehyde3-phosphate <=> D-Xylulose5-phosphate + D-Erythrose4-phosphate  (cytosol)
   Genes: NQ487_RS31510 or NQ487_RS11075 or NQ487_RS10445 or NQ487_RS07230 or NQ487_RS24150 or NQ487_RS06165 or NQ487_RS08315 or WP_022030451.1 or NQ487_RS06160 or WP_039891506.1 or NQ487_RS11070 or NQ487_RS31515 or WP_207636234.1 or tkt

3. D-fructose-6-phosphate D-erythrose-4-phosphate-lyase (adding phosphate, acetyl-phosphate-forming) (rxn15060_c0), EC 4.1.2.22
   Phosphate + 6-O-phosphonato-beta-D-fructofuranose => H2O + Acetylphosphate + D-Erythrose4-phosphate  (cytosol)

Genes: NQ487_RS22280, NQ487_RS16190, NQ487_RS22160, fba, NQ487_RS28460, NQ487_RS31510, NQ487_RS11075, NQ487_RS10445, NQ487_RS07230, NQ487_RS24150, NQ487_RS06165, NQ487_RS08315, WP_022030451.1, NQ487_RS06160, WP_039891506.1, NQ487_RS11070, NQ487_RS31515, WP_207636234.1, tkt